CA (cumbof/muODE): partial TCA cycle (obligate autotrophs)
Organism: an organism or community that the file does not name
15 reactions and 3 genes.

reaction | equation | compartment | EC | gene rule | PMID
phosphate:oxaloacetate carboxy-lyase (adding phosphate;phosphoenolpyruvate-forming) | H2O + CO2 + Phosphoenolpyruvate → Phosphate + H+ + Oxaloacetate | cytosol | 4.1.1.31 | AAVN02000002_1_324 | -
citrate hydroxymutase | Citrate ⇌ Isocitrate | cytosol | 4.2.1.3 | AAVN02000004_1_124 | -
Isocitrate:NADP+ oxidoreductase (decarboxylating) | NADP + Isocitrate → NADPH + 2-Oxoglutarate + CO2 | cytosol | 1.1.1.42 | AAVN02000015_1_16 | -
Isocitrate:NADP+ oxidoreductase (decarboxylating) | NADP + Isocitrate ⇌ H+ + NADPH + Oxalosuccinate | cytosol | 1.1.1.42 | AAVN02000015_1_16 | -
oxalosuccinate carboxy-lyase (2-oxoglutarate-forming) | H+ + Oxalosuccinate → 2-Oxoglutarate + CO2 | cytosol | 1.1.1.42 | AAVN02000015_1_16 | -
Isocitrate:NADP+ oxidoreductase | NADP + D-threo-Isocitric acid ⇌ H+ + NADPH + Oxalosuccinate | cytosol | 1.1.1.42 | AAVN02000015_1_16 | -
Isocitrate:NADP+ oxidoreductase | NADP + D-erythro-Isocitric acid ⇌ H+ + NADPH + Oxalosuccinate | cytosol | 1.1.1.42 | AAVN02000015_1_16 | -
isocitrate hydro-lyase (cis-aconitate-forming) | Isocitrate ⇌ H2O + cis-Aconitate | cytosol | 4.2.1.3 | AAVN02000004_1_124 | -
citrate hydro-lyase (cis-aconitate-forming) | Citrate ⇌ H2O + cis-Aconitate | cytosol | 4.2.1.3 | AAVN02000004_1_124 | -
isocitrate hydro-lyase (cis-aconitate-forming) | D-threo-Isocitric acid ⇌ H2O + cis-Aconitate | cytosol | 4.2.1.3 | AAVN02000004_1_124 | -
isocitrate hydro-lyase (cis-aconitate-forming) | D-erythro-Isocitric acid ⇌ H2O + cis-Aconitate | cytosol | 4.2.1.3 | AAVN02000004_1_124 | -
citrate hydroxymutase | Citrate ⇌ D-threo-Isocitric acid | cytosol | 4.2.1.3 | AAVN02000004_1_124 | -
Isocitrate:NADP+ oxidoreductase (decarboxylating) | NADP + D-threo-Isocitric acid → NADPH + 2-Oxoglutarate + CO2 | cytosol | 1.1.1.42 | AAVN02000015_1_16 | -
citrate hydroxymutase | Citrate ⇌ D-erythro-Isocitric acid | cytosol | 4.2.1.3 | AAVN02000004_1_124 | -
Isocitrate:NADP+ oxidoreductase (decarboxylating) | NADP + D-erythro-Isocitric acid → NADPH + 2-Oxoglutarate + CO2 | cytosol | 1.1.1.42 | AAVN02000015_1_16 | -